SRR9206484.asm1 (Gibbons-Lab/2021_microbiome_course_data): Propanoate metabolism
Organism: an organism or community that the file does not name
5 reactions and 2 genes.
The model file names no subsystems; reactions are grouped by the subsystem or pathway that their identifiers have in BiGG, VMH, KEGG or MetaCyc, so a group may be only a fragment of its pathway.

1. Acetyl-CoA synthase (propionate) (ACS2), EC 6.2.1.17
   ATP + CoA + Propionate (n-C3:0) => AMP + Propanoyl-CoA + Diphosphate  (cytosol)
   Genes: k141_47_44

2. PACPT_1
   CoA + Propionyladenylate <=> AMP + Propanoyl-CoA  (cytosol)
   Genes: k141_47_44

3. Propionyl-CoA carboxylase (PPCOAC), EC 6.4.1.3
   ATP + Bicarbonate + Propanoyl-CoA => ADP + H+ + (S)-Methylmalonyl-CoA + Phosphate  (cytosol)
   Genes: k141_147_5

4. APAT_1
   ATP + Propionate (n-C3:0) <=> Propionyladenylate + Diphosphate  (cytosol)
   Genes: k141_47_44

5. (S)-Methylmalonate semialdehyde:NAD+ oxidoreductase (CoA-propanoylating) (MMTSAO), EC 1.2.1.27
   CoA + (S)-Methylmalonate semialdehyde + NAD+ => CO2 + NADH + Propanoyl-CoA  (cytosol)

Genes: k141_47_44, k141_147_5